One subsystem of AGORA2 Salmonella enterica subsp enterica serovar Agona str 55 U 08, a genome-scale metabolic model of Salmonella enterica subsp enterica serovar Agona str 55 U 08, version 2.01: 28 reactions and 52 genes.

1. arabinose-5-phosphate isomerase, EC 5.3.1.13
   D-ribulose 5-phosphate(2-) ⇌ D-Arabinose 5-phosphate  (cytosol)
   Genes: SA55_RS19305 or (SA55_RS28350 or SA55_RS10735)

2. altronate hydrolase, EC 4.2.1.7
   D-Altronate → 2-Dehydro-3-deoxy-D-gluconate + H2O  (cytosol)
   Genes: SA55_RS09655

3. 2-dehydro-3-deoxygluconokinase, EC 2.7.1.178, 2.7.1.45
   2-Dehydro-3-deoxy-D-gluconate + ATP → 2-Dehydro-3-deoxy-D-gluconate 6-phosphate + ADP + H+  (cytosol)
   Genes: SA55_RS14335

4. 2-deoxy-D-gluconate 3-dehydrogenase
   2-Dehydro-3-deoxy-D-gluconate + NAD+ ⇌ 2,5-Diketo-3-deoxy-D-gluconate + H+ + NADH  (cytosol)
   Genes: SA55_RS10730 or WP_000602491.1

5. L-arabinose isomerase, EC 5.3.1.4
   L-arabinose ⇌ L-Ribulose  (cytosol)
   Genes: (SA55_RS20625 or WP_000151705.1) or (SA55_RS22755 or SA55_RS11940 or WP_001170625.1 or SA55_RS24270 or SA55_RS22860)

6. 2-deoxy-D-gluconate 3-dehydrogenase
   2-Deoxy-D-gluconate + NAD+ ⇌ 3-Dehydro-2-deoxy-D-gluconate + H+ + NADH  (cytosol)
   Genes: SA55_RS10730 or WP_000602491.1

7. D ribose aldose ketose isomerase
   D-ribose ⇌ D-ribulose  (cytosol)
   Genes: SA55_RS16930

8. L-Galactono-1,4-lactone:oxygen 3-oxidoreductase
   L-Galactono-1,4-lactone + O2 ⇌ L-ascorbate + Hydrogen peroxide + H+  (cytosol)
   Genes: WP_000853982.1

9. D-Gluconate:NAD+ 5-oxidoreductase
   D-gluconate + NAD+ ⇌ 5-Dehydro-D-gluconate + H+ + NADH  (cytosol)
   Genes: WP_000125688.1 or WP_000998688.1

10. D-Galactono-1,4-lactone hydroxyacylhydrolase
   gamma-D-Galactonolactone + H2O ⇌ D-Galactonate + H+  (cytosol)
   Genes: WP_000560527.1

11. ATP:D-galacturonate 1-phosphotransferase
   ATP + D-Galacturonate ⇌ ADP + D-Galacturonate 1-phosphate  (cytosol)
   Genes: WP_000132082.1

12. glucuronate isomerase (D-glucuronate), EC 5.3.1.12
   D-glucuronate ⇌ D-Fructuronate  (cytosol)
   Genes: WP_000190182.1 or SA55_RS11290

13. Mannonate oxidoreductase, EC 1.1.1.57
   D-Mannonate + NAD+ ⇌ D-Fructuronate + H+ + NADH  (cytosol)
   Genes: (WP_001181241.1 or SA55_RS11285 or SA55_RS11045 or SA55_RS15835) or (WP_000379532.1 or WP_000437132.1)

14. glucuronate isomerase (D-galacturonate), EC 5.3.1.12
   D-Galacturonate ⇌ D-Tagaturonate  (cytosol)
   Genes: WP_000190182.1 or SA55_RS11290

15. 3-keto-L-gulonate 6-phosphate decarboxylase, EC 4.1.1.85
   3-keto-L-gulonate-6-phosphate + H+ → CO2 + L-Xylulose 5-phosphate  (cytosol)
   Genes: SA55_RS27065

16. L-ribulose-5-phosphate 3-epimerase, EC 5.1.3.22, 5.-.-.-
   L-Ribulose 5-phosphate ⇌ L-Xylulose 5-phosphate  (cytosol)
   Genes: 1265663.3.4532_37.peg or 1265663.3.4625_38.peg

17. lacaldehyde reductase (R-propane-1,2-diol forming), EC 1.1.1.77
   H+ + (R)-lactaldehyde + NADH ⇌ (R)-propane-1,2-diol + NAD+  (cytosol)
   Genes: SA55_RS10520 or WP_000009261.1 or WP_000013562.1

18. Lacaldehyde reductase (R-propane-1,2-diol forming), NADPH, EC 1.1.1.21
   H+ + (R)-lactaldehyde + NADPH ⇌ (R)-propane-1,2-diol + NADP+  (cytosol)
   Genes: SA55_RS22595

19. D-mannonate hydrolyase, EC 4.2.1.8
   D-Mannonate → 2-Dehydro-3-deoxy-D-gluconate + H2O  (cytosol)
   Genes: WP_000815487.1 or SA55_RS11280

20. ATP:D-ribulose-5-phosphate 1-phosphotransferase, EC 2.7.1.19
   ATP + D-ribulose 5-phosphate(2-) ⇌ ADP + H+ + D-Ribulose 1,5-bisphosphate  (cytosol)
   Genes: WP_001274690.1 or SA55_RS18710

21. L-ribulose-phosphate 4-epimerase, EC 5.1.3.4
   L-Ribulose 5-phosphate ⇌ D-xylulose 5-phosphate(2-)  (cytosol)
   Genes: WP_000888680.1 or SA55_RS20630 or WP_000893168.1

22. Rhamnulokinase, EC 2.7.1.5
   ATP + L-xylulose ⇌ ADP + H+ + L-Xylulose 1-phosphate  (cytosol)
   Genes: SA55_RS23960 or WP_000143953.1

23. UDP galactose:undecaprenyl-phosphate galactose phosphotransferase
   Undecaprenyl phosphate + UDP-D-galactose(2-) ⇌ alpha-D-Galactosyl-diphosphoundecaprenol + UMP  (cytosol)
   Genes: SA55_RS22745

24. UDP-glucose 4,6-hydro-lyase (UDP-4-dehydro-6-deoxy-D-glucose-forming)
   UDPglucose ⇌ H2O + UDP-4-dehydro-6-deoxy-D-glucose  (cytosol)
   Genes: SA55_RS11280 or WP_000815487.1

25. UDPglucoseNAD+ oxidoreductase, EC 1.1.1.22
   H2O + 2 NAD+ + UDPglucose ⇌ 3 H+ + 2 NADH + UDP-D-glucuronate  (cytosol)
   Genes: SA55_RS22735 or WP_000704825.1

26. xylose isomerase, EC 5.3.1.5
   aldehydo-D-xylose ⇌ D-xylulose  (cytosol)
   Genes: (WP_001149561.1 or SA55_RS14105) or (WP_000790027.1 or SA55_RS19915)

27. 3-Dehydro-L-gulonate:NAD+ 2-oxidoreductase, EC 1.1.1.130
   3-dehydro-L-gulonate + NADP+ ⇌ (4R,5S)-4,5,6-trihydroxy-2,3-dioxohexanoate + H+ + NADPH  (cytosol)
   Genes: SA55_RS14070 or SA55_RS14070

28. 2,3 dioxo-L-gulonate reductase, EC 1.1.1.-
   (4R,5S)-4,5,6-trihydroxy-2,3-dioxohexanoate + H+ + NADH → 3-dehydro-L-gulonate + NAD+  (cytosol)
   Genes: SA55_RS14070 or SA55_RS14070

Subsystem: Pentose and glucuronate interconversions